Transport, extracellular in Cryptosporidium hominis
Subsystem of all_models_refined (auz107/DS_Lab), a genome-scale metabolic model of Cryptosporidium hominis. It holds 3 reactions.
The model file names no subsystems; reactions are grouped by the subsystem or pathway that their identifiers have in BiGG, VMH, KEGG or MetaCyc, so a group may be only a fragment of its pathway.

reaction | equation | compartment | EC | gene rule | PMID
R_ATPS: ATPase  cytosolic | H2O [cytosol] + ATP C10H12N5O13P3 [cytosol] => ADP C10H12N5O10P2 [cytosol] + Phosphate [cytosol] + H+ [extracellular space] | several | 3.6.1.15, 3.6.1.3, 3.6.1.5 | - | -
R_CAATPS: CAATPS | H2O [cytosol] + ATP C10H12N5O13P3 [cytosol] + 2 Calcium [cytosol] => ADP C10H12N5O10P2 [cytosol] + Phosphate [cytosol] + H+ [extracellular space] + 2 Calcium [extracellular space] | several | - | - | -
R_H2Ot: H2O transport via diffusion | H2O [extracellular space] <=> H2O [cytosol] | several | - | - | -